One subsystem of Path2Models BMID000000140619, a genome-scale metabolic model of Bacillus cereus F837/76: 77 reactions and 99 genes.
The model assigns no subsystems; reactions are grouped by the KEGG pathway of their KEGG reaction, so a group may be only a fragment of its pathway. Arrows are two-way because the pipeline did not curate directions.

1. ATP:UMP phosphotransferase, EC 2.7.4.14, 2.7.4.22, 2.7.4.25, 2.7.4.4
   UDP + ADP <-> ATP + UMP(2-)  (intracellular)
   Genes: bcf_08825 or bcf_18995 or bcf_07580 or MetaCyc_GHGC_1516_MONOMER or MetaCyc_GHGC_1765_MONOMER or MetaCyc_GHGC_3799_MONOMER

2. UMP:diphosphate phospho-alpha-D-ribosyltransferase, EC 2.4.2.9
   uracil + 5-phosphoribosyl diphosphate <-> diphosphate(3-) + UMP(2-)  (intracellular)
   Genes: bcf_19330 or bcf_26660 or MetaCyc_GHGC_3866_MONOMER or MetaCyc_GHGC_5332_MONOMER

3. Orotidine-5'-phosphate:diphosphate phospho-alpha-D-ribosyl-transferase, EC 2.4.2.10
   orotate + 5-phosphoribosyl diphosphate <-> diphosphate(3-) + orotidine 5'-phosphate(3-)  (intracellular)
   Genes: bcf_19285 or MetaCyc_GHGC_3857_MONOMER

4. orotidine-5'-phosphate carboxy-lyase (UMP-forming), EC 4.1.1.23
   H(+) + orotidine 5'-phosphate(3-) <-> CO(2) + UMP(2-)  (intracellular)
   Genes: bcf_19290 or MetaCyc_GHGC_3858_MONOMER

5. ATP:uridine 5'-phosphotransferase, EC 2.7.1.48
   H(+) + ADP + UMP(2-) <-> uridine + ATP  (intracellular)
   Genes: bcf_14690 or bcf_14945 or bcf_15615 or bcf_21785 or MetaCyc_GHGC_2559_MONOMER or MetaCyc_GHGC_2938_MONOMER or MetaCyc_GHGC_2989_MONOMER or MetaCyc_GHGC_4357_MONOMER

6. UTP:uridine 5'-phosphotransferase, EC 2.7.1.48
   2 H(+) + UDP + UMP(2-) <-> UTP (3-) + uridine  (intracellular)
   Genes: bcf_14690 or bcf_14945 or bcf_15615 or bcf_21785

7. GTP:uridine 5'-phosphotransferase, EC 2.7.1.48
   H(+) + uridine + GTP <-> H(+) + GDP(2-) + UMP(2-)  (intracellular)
   Genes: bcf_14690 or bcf_14945 or bcf_15615 or bcf_21785 or MetaCyc_GHGC_2559_MONOMER or MetaCyc_GHGC_2938_MONOMER or MetaCyc_GHGC_2989_MONOMER or MetaCyc_GHGC_4357_MONOMER

8. GTP:cytidine 5'-phosphotransferase, EC 2.7.1.-, 2.7.1.48
   H(+) + cytidine + GTP <-> H(+) + GDP(2-) + CMP  (intracellular)
   Genes: bcf_14690 or bcf_14945 or bcf_15615 or bcf_21785

9. ITP:uridine 5'-phosphotransferase, EC 2.7.1.48
   2 H(+) + UMP(2-) + IDP <-> uridine + ITP(3-)  (intracellular)
   Genes: bcf_14690 or bcf_14945 or bcf_15615 or bcf_21785

10. ITP:cytidine 5'-phosphotransferase, EC 2.7.1.48
   2 H(+) + CMP + IDP <-> cytidine + ITP(3-)  (intracellular)
   Genes: bcf_14690 or bcf_14945 or bcf_15615 or bcf_21785

11. ATP:cytidine 5'-phosphotransferase, EC 2.7.1.-, 2.7.1.48, 2.7.1.76
   H(+) + CMP + ADP <-> ATP + cytidine  (intracellular)
   Genes: bcf_14690 or bcf_14945 or bcf_15615 or bcf_21785

12. UTP:cytidine 5'-phosphotransferase, EC 2.7.1.48
   2 H(+) + UDP + CMP <-> UTP (3-) + cytidine  (intracellular)
   Genes: bcf_14690 or bcf_14945 or bcf_15615 or bcf_21785

13. dATP:cytidine 5'-phosphotransferase, EC 2.7.1.48
   H(+) + CMP + dADP <-> dATP + cytidine  (intracellular)
   Genes: bcf_14690 or bcf_14945 or bcf_15615 or bcf_21785

14. dGTP:cytidine 5'-phosphotransferase, EC 2.7.1.48
   2 H(+) + CMP + dGDP <-> cytidine + dGTP(3-)  (intracellular)
   Genes: bcf_14690 or bcf_14945 or bcf_15615 or bcf_21785

15. dTTP:cytidine 5'-phosphotransferase, EC 2.7.1.48
   2 H(+) + dTDP + CMP <-> cytidine + dTTP(3-)  (intracellular)
   Genes: bcf_14690 or bcf_14945 or bcf_15615 or bcf_21785

16. dCTP:cytidine 5'-phosphotransferase, EC 2.7.1.48
   2 H(+) + CMP + dCDP <-> cytidine + dCTP(3-)  (intracellular)
   Genes: bcf_14690 or bcf_14945 or bcf_15615 or bcf_21785

17. dUTP:cytidine 5'-phosphotransferase, EC 2.7.1.48
   2 H(+) + CMP + dUDP <-> cytidine + dUTP(3-)  (intracellular)
   Genes: bcf_14690 or bcf_14945 or bcf_15615 or bcf_21785

18. Cytidine-5'-monophosphate phosphohydrolase, EC 3.1.3.1, 3.1.3.2, 3.1.3.5
   H2O + CMP <-> cytidine + phosphate  (intracellular)
   Genes: bcf_15410 or bcf_20400

19. Cytidine aminohydrolase, EC 3.5.4.5
   H(+) + H2O + cytidine <-> NH4(+) + uridine  (intracellular)
   Genes: bcf_09340 or bcf_13965 or bcf_21385 or MetaCyc_GHGC_1868_MONOMER or MetaCyc_GHGC_2793_MONOMER or MetaCyc_GHGC_4277_MONOMER

20. UTP:ammonia ligase (ADP-forming), EC 6.3.4.2
   2 H(+) + CTP(3-) + ADP + phosphate <-> UTP (3-) + NH4(+) + ATP  (intracellular)
   Genes: bcf_26800

21. dCMP aminohydrolase, EC 3.5.4.12, 3.5.4.14
   H(+) + H2O + dCMP(2-) <-> NH4(+) + dUMP  (intracellular)
   Genes: bcf_21515 or MetaCyc_GHGC_4303_MONOMER

22. dUTP nucleotidohydrolase, EC 3.6.1.19, 3.6.1.23
   H2O + dUTP(3-) <-> H(+) + diphosphate(3-) + dUMP  (intracellular)
   Genes: bcf_27645 or bcf_22425 or MetaCyc_GHGC_5529_MONOMER

23. ATP:dUMP phosphotransferase, EC 2.7.4.14, 2.7.4.22, 2.7.4.25, 2.7.4.4, 2.7.4.9, 2.7.4.-
   dUDP + ADP <-> dUMP + ATP  (intracellular)
   Genes: bcf_00185

24. ATP:deoxyuridine 5'-phosphotransferase, EC 2.7.1.21, 2.7.1.76
   H(+) + dUMP + ADP <-> ATP + 2'-deoxyuridine  (intracellular)
   Genes: bcf_26750 or MetaCyc_GHGC_5350_MONOMER or MetaCyc_GHGC_5351_MONOMER

25. Deoxycytidine aminohydrolase, EC 3.5.4.14, 3.5.4.5
   H(+) + H2O + 2'-deoxycytidine <-> NH4(+) + 2'-deoxyuridine  (intracellular)
   Genes: bcf_09340 or bcf_13965 or bcf_21385

26. deoxyuridine:orthophosphate 2-deoxy-D-ribosyltransferase, EC 2.4.2.1, 2.4.2.2, 2.4.2.23, 2.4.2.4
   2'-deoxyuridine + phosphate <-> uracil + 2-deoxy-alpha-D-ribose 1-phosphate(2-)  (intracellular)
   Genes: bcf_07405 or bcf_20330 or MetaCyc_GHGC_1866_MONOMER or MetaCyc_GHGC_1867_MONOMER or MetaCyc_GHGC_4065_MONOMER

27. thymidine:phosphate deoxy-alpha-D-ribosyltransferase, EC 2.4.2.2, 2.4.2.4
   thymidine + phosphate <-> thymine + 2-deoxy-alpha-D-ribose 1-phosphate(2-)  (intracellular)
   Genes: MetaCyc_GHGC_1866_MONOMER or MetaCyc_GHGC_1867_MONOMER or MetaCyc_GHGC_4065_MONOMER

28. Uridine:phosphate alpha-D-ribosyltransferase, EC 2.4.2.2, 2.4.2.3
   uridine + phosphate <-> uracil + alpha-D-ribose 1-phosphate(2-)  (intracellular)
   Genes: MetaCyc_GHGC_1866_MONOMER or MetaCyc_GHGC_1867_MONOMER or MetaCyc_GHGC_4065_MONOMER

29. Cytidine:orthophosphate alpha-D-ribosyltransferase, EC 2.4.2.2
   cytidine + phosphate <-> alpha-D-ribose 1-phosphate(2-) + cytosine  (intracellular)
   Genes: bcf_20325

30. Cytidine ribohydrolase, EC 3.2.2.1, 3.2.2.3, 3.2.2.8
   H2O + cytidine <-> beta-D-ribose + cytosine  (intracellular)
   Genes: bcf_20325

31. Cytosine aminohydrolase, EC 3.5.4.1
   H(+) + H2O + cytosine <-> NH4(+) + uracil  (intracellular)
   Genes: MetaCyc_GHGC_4498_MONOMER or MetaCyc_GHGC_4499_MONOMER

32. dCTP aminohydrolase, EC 3.5.4.13, 3.5.4.14
   H(+) + H2O + dCTP(3-) <-> NH4(+) + dUTP(3-)  (intracellular)

33. dUTP:uridine 5'-phosphotransferase, EC 2.7.1.48
   2 H(+) + dUDP + UMP(2-) <-> uridine + dUTP(3-)  (intracellular)
   Genes: bcf_14690 or bcf_14945 or bcf_15615 or bcf_21785

34. 2'-Deoxyuridine 5'-triphosphate:oxydized-thioredoxin 2'-oxidoreductase, EC 1.17.4.2
   thioredoxin disulfide + H2O + dUTP(3-) <-> UTP (3-) + thioredoxin  (intracellular)
   Genes: bcf_17865

35. 2'-Deoxyuridine 5'-diphosphate:oxidized-thioredoxin 2'-oxidoreductase, EC 1.17.4.1
   thioredoxin + UDP <-> thioredoxin disulfide + H2O + dUDP  (intracellular)
   Genes: bcf_06845 or bcf_06860

36. ATP:dUDP phosphotransferase, EC 2.7.4.6
   H(+) + ATP + dUDP <-> dUTP(3-) + ADP  (intracellular)
   Genes: bcf_07670 or MetaCyc_GHGC_1534_MONOMER

37. NADPH:oxidized-thioredoxin oxidoreductase, EC 1.6.4.5, 1.8.1.9
   H(+) + thioredoxin disulfide + NADPH <-> thioredoxin + NADP(+)  (intracellular)
   Genes: bcf_01995 or bcf_07570 or bcf_24700 or bcf_25755 or MetaCyc_GHGC_399_MONOMER or MetaCyc_GHGC_1514_MONOMER or MetaCyc_GHGC_2710_MONOMER or MetaCyc_GHGC_4940_MONOMER or MetaCyc_GHGC_5151_MONOMER

38. 2'-Deoxyuridine 5'-triphosphate:oxydized-thioredoxin 2'-oxidoreductase, EC 1.17.4.2
   thioredoxin + CTP(3-) <-> thioredoxin disulfide + H2O + dCTP(3-)  (intracellular)
   Genes: bcf_17865

39. dCTP:uridine 5'-phosphotransferase, EC 2.7.1.48
   2 H(+) + dCDP + UMP(2-) <-> uridine + dCTP(3-)  (intracellular)
   Genes: bcf_14690 or bcf_14945 or bcf_15615 or bcf_21785

40. ATP:dCDP phosphotransferase, EC 2.7.4.6
   H(+) + ATP + dCDP <-> dCTP(3-) + ADP  (intracellular)
   Genes: bcf_07670 or MetaCyc_GHGC_1534_MONOMER

41. Deoxycytidine triphosphate:DNA deoxynucleotidyltransferase (DNA-directed), EC 2.7.7.7
   diphosphate(3-) + DNA <-> dCTP(3-) + DNA  (intracellular)
   Genes: bcf_00010 or bcf_00125 or bcf_00190 or bcf_13165 or bcf_17915 or bcf_18950 or bcf_18960 or bcf_21500 or bcf_22975 or bcf_23060

42. deoxythymidine triphosphate:DNA deoxynucleotidyltransferase (DNA-directed), EC 2.7.7.7
   diphosphate(3-) + DNA <-> dTTP(3-) + DNA  (intracellular)
   Genes: bcf_00010 or bcf_00125 or bcf_00190 or bcf_13165 or bcf_17915 or bcf_18950 or bcf_18960 or bcf_21500 or bcf_22975 or bcf_23060

43. dTTP:uridine 5'-phosphotransferase, EC 2.7.1.48
   2 H(+) + dTDP + UMP(2-) <-> uridine + dTTP(3-)  (intracellular)
   Genes: bcf_14690 or bcf_14945 or bcf_15615 or bcf_21785

44. ATP:dTDP phosphotransferase, EC 2.7.4.6
   H(+) + dTDP + ATP <-> dTTP(3-) + ADP  (intracellular)
   Genes: bcf_07670 or MetaCyc_GHGC_1534_MONOMER

45. dATP:uridine 5'-phosphotransferase, EC 2.7.1.48
   H(+) + dADP + UMP(2-) <-> dATP + uridine  (intracellular)
   Genes: bcf_14690 or bcf_14945 or bcf_15615 or bcf_21785

46. dGTP:uridine 5'-phosphotransferase, EC 2.7.1.48
   2 H(+) + dGDP + UMP(2-) <-> uridine + dGTP(3-)  (intracellular)
   Genes: bcf_14690 or bcf_14945 or bcf_15615 or bcf_21785

47. Uridine 5'-monophosphate phosphohydrolase, EC 3.1.3.1, 3.1.3.2, 3.1.3.25, 3.1.3.31, 3.1.3.5, 3.1.4.16
   H2O + UMP(2-) <-> uridine + phosphate  (intracellular)
   Genes: bcf_15410 or bcf_20400

48. 2'-Deoxycytidine diphosphate:oxidized-thioredoxin 2'-oxidoreductase, EC 1.17.4.1
   thioredoxin + CDP <-> thioredoxin disulfide + H2O + dCDP  (intracellular)
   Genes: bcf_06845 or bcf_06860

49. ATP:dCMP phosphotransferase, EC 2.7.4.14, 2.7.4.25, 2.7.4.-
   dCDP + ADP <-> dCMP(2-) + ATP  (intracellular)
   Genes: bcf_07580 or MetaCyc_GHGC_1516_MONOMER

50. ATP:deoxycitidine 5'-phosphotransferase, EC 2.7.1.145, 2.7.1.21, 2.7.1.74, 2.7.1.76
   H(+) + dCMP(2-) + ADP <-> ATP + 2'-deoxycytidine  (intracellular)
   Genes: bcf_00105

51. 2'-Deoxycytidine 5'-monophosphate phosphohydrolase, EC 3.1.3.-, 3.1.3.5
   H2O + dCMP(2-) <-> 2'-deoxycytidine + phosphate  (intracellular)
   Genes: bcf_15410 or bcf_20400

52. dCDP nucleotidohydrolase, EC 3.6.1.12, 3.6.1.15, 3.6.1.19, 3.6.1.6, 3.6.1.9
   H2O + dCDP <-> H(+) + dCMP(2-) + phosphate  (intracellular)
   Genes: bcf_07580

53. UTP:RNA uridylyltransferase, EC 2.7.7.48, 2.7.7.52, 2.7.7.6
   diphosphate(3-) + A 3'-phosphopolynucleotide <-> UTP (3-) + A 3'-phosphopolynucleotide  (intracellular)
   Genes: bcf_00635 or bcf_00640 or bcf_00815 or bcf_19220 or bcf_26805

54. polyribonucleotide:phosphate uridylyltransferase, EC 2.7.7.8
   UDP + A 3'-phosphopolynucleotide <-> A 3'-phosphopolynucleotide + phosphate  (intracellular)
   Genes: bcf_18895

55. CTP:RNA cytidylyltransferase (DNA-directed), EC 2.7.7.48, 2.7.7.6
   A 3'-phosphopolynucleotide + CTP(3-) <-> diphosphate(3-) + A 3'-phosphopolynucleotide  (intracellular)
   Genes: bcf_00635 or bcf_00640 or bcf_00815 or bcf_19220 or bcf_26805

56. polyribonucleotide:phosphate cytidylyltransferase, EC 2.7.7.8
   CDP + A 3'-phosphopolynucleotide <-> A 3'-phosphopolynucleotide + phosphate  (intracellular)
   Genes: bcf_18895

57. Uridine triphosphate pyrophosphohydrolase, EC 3.1.3.31, 3.1.4.1, 3.6.1.19, 3.6.1.23, 3.6.1.8, 3.6.1.9
   H(+) + diphosphate(3-) + UMP(2-) <-> UTP (3-) + H2O  (intracellular)
   Genes: bcf_22425

58. ATP:UDP phosphotransferase, EC 2.7.4.6
   H(+) + UDP + ATP <-> UTP (3-) + ADP  (intracellular)
   Genes: bcf_07670 or MetaCyc_GHGC_1534_MONOMER

59. UTP:L-glutamine amido-ligase (ADP-forming), EC 6.3.4.2
   2 H(+) + CTP(3-) + ADP + L-glutamate + phosphate <-> UTP (3-) + H2O + ATP + L-glutamine zwitterion  (intracellular)
   Genes: bcf_26800 or MetaCyc_GHGC_5360_MONOMER

60. hydrogen-carbonate:L-glutamine amido-ligase (ADP-forming, carbamate-phosphorylating), EC 6.3.5.5
   H2O + 2 ATP + L-glutamine zwitterion + bicarbonate <-> 2 H(+) + carbamoyl phosphate(2-) + 2 ADP + L-glutamate + phosphate  (intracellular)
   Genes: bcf_19305 or bcf_19310 or MetaCyc_GHGC_3861_MONOMER or MetaCyc_GHGC_3862_MONOMER

61. carbamoyl-phosphate:L-aspartate carbamoyltransferase, EC 2.1.3.2
   H(+) + N-carbamoyl-L-aspartate(2-) + phosphate <-> carbamoyl phosphate(2-) + L-aspartate(1-)  (intracellular)
   Genes: bcf_19320 or MetaCyc_GHGC_3864_MONOMER

62. UTP phosphohydrolase, EC 3.1.3.31, 3.1.3.8, 3.6.1.15, 3.6.1.28, 3.6.1.3, 3.6.1.39, 3.6.1.5, 3.6.1.6, 3.6.1.9, 3.6.3.44, 3.6.4.1, 3.6.4.12, 3.6.4.13, 3.6.4.2, 3.6.4.8, 3.6.4.9
   H(+) + H(+) + UDP + phosphate <-> UTP (3-) + H2O  (intracellular)

63. 5,10-Methylenetetrahydrofolate:dUMP C-methyltransferase, EC 2.1.1.45
   (6R)-5,10-methylenetetrahydrofolate + dUMP <-> dTMP + dihydrofolate(2-)  (intracellular)
   Genes: bcf_11220 or MetaCyc_GHGC_2244_MONOMER

64. ATP:dTMP phosphotransferase, EC 2.7.4.12, 2.7.4.9
   dTDP + ADP <-> dTMP + ATP  (intracellular)
   Genes: bcf_00185 or MetaCyc_GHGC_37_MONOMER or MetaCyc_GHGC_3628_MONOMER

65. Thymidylate 5'-phosphohydrolase, EC 3.1.3.35, 3.1.3.5
   H2O + dTMP <-> thymidine + phosphate  (intracellular)
   Genes: bcf_15410 or bcf_20400

66. ATP:thymidine 5'-phosphotransferase, EC 2.7.1.21
   H(+) + dTMP + ADP <-> ATP + thymidine  (intracellular)
   Genes: bcf_26750 or MetaCyc_GHGC_5350_MONOMER or MetaCyc_GHGC_5351_MONOMER

67. UDP phosphohydrolase, EC 3.1.3.31, 3.6.1.15, 3.6.1.22, 3.6.1.42, 3.6.1.5, 3.6.1.6, 3.6.1.9, 3.6.4.9
   UDP + H2O <-> H(+) + UMP(2-) + phosphate  (intracellular)

68. (S)-dihydroorotate:fumarate oxidoreductase, EC 1.3.98.1
   orotate + succinate(2-) <-> (S)-dihydroorotate + fumarate(2-)  (intracellular)
   Genes: bcf_19295 or MetaCyc_GHGC_3859_MONOMER

69. (S)-dihydroorotate amidohydrolase, EC 3.5.2.3
   H2O + (S)-dihydroorotate <-> H(+) + N-carbamoyl-L-aspartate(2-)  (intracellular)
   Genes: bcf_19315 or bcf_24305 or MetaCyc_GHGC_3863_MONOMER

70. (S)-dihydroorotate:quinone oxidoreductase, EC 1.3.5.2
   orotate + a quinol <-> a quinone + (S)-dihydroorotate  (intracellular)
   Genes: bcf_19295

71. (S)-dihydroorotate:NAD+ oxidoreductase, EC 1.3.1.14, 1.3.3.2, 1.3.99.11
   H(+) + NADH(2-) + orotate <-> (S)-dihydroorotate + NAD(+)  (intracellular)
   Genes: bcf_19295 or MetaCyc_GHGC_3859_MONOMER or MetaCyc_GHGC_3860_MONOMER

72. 2',3'-Cyclic UMP 3'-nucleotidohydrolase, EC 3.1.4.16
   H2O + 2',3'-cyclic UMP <-> H(+) + 3'-UMP  (intracellular)
   Genes: bcf_12630 or bcf_18320 or bcf_20515

73. 2',3'-Cyclic CMP 3'-nucleotidohydrolase, EC 3.1.4.16
   H2O + 2',3'-cyclic CMP <-> H(+) + 3'-CMP  (intracellular)
   Genes: bcf_12630 or bcf_18320 or bcf_20515

74. ATP:CDP phosphotransferase, EC 2.7.4.3, 2.7.4.6
   H(+) + CDP + ATP <-> CTP(3-) + ADP  (intracellular)
   Genes: bcf_07670 or MetaCyc_GHGC_1534_MONOMER

75. CTP phosphohydrolase, EC 3.1.3.2, 3.1.3.8, 3.1.4.16, 3.1.4.37, 3.6.1.15, 3.6.1.28, 3.6.1.3, 3.6.1.5, 3.6.1.6, 3.6.1.9, 3.6.3.44, 3.6.4.1, 3.6.4.12, 3.6.4.13, 3.6.4.2, 3.6.4.8, 3.6.4.9
   H2O + CTP(3-) <-> H(+) + CDP + phosphate  (intracellular)

76. ATP:CMP phosphotransferase, EC 2.7.4.14, 2.7.4.25, 2.7.4.3
   CDP + ADP <-> ATP + CMP  (intracellular)
   Genes: bcf_07580 or MetaCyc_GHGC_1516_MONOMER

77. CDP phosphohydrolase, EC 3.1.3.2, 3.1.3.31, 3.1.4.16, 3.1.4.37, 3.6.1.15, 3.6.1.5, 3.6.1.6, 3.6.1.9, 3.6.4.9
   H2O + CDP <-> H(+) + CMP + phosphate  (intracellular)

Genes: bcf_06845, bcf_06860, bcf_08825, bcf_18995, bcf_07580, MetaCyc_GHGC_1516_MONOMER, MetaCyc_GHGC_1765_MONOMER, MetaCyc_GHGC_3799_MONOMER, bcf_19305, bcf_19310, MetaCyc_GHGC_3861_MONOMER, MetaCyc_GHGC_3862_MONOMER, bcf_19320, MetaCyc_GHGC_3864_MONOMER, bcf_19315, bcf_24305, MetaCyc_GHGC_3863_MONOMER, bcf_19295, MetaCyc_GHGC_3859_MONOMER, bcf_19285, MetaCyc_GHGC_3857_MONOMER, bcf_18895, bcf_00635, bcf_00640, bcf_00815, bcf_19220, bcf_26805, bcf_07670, MetaCyc_GHGC_1534_MONOMER, bcf_26800, MetaCyc_GHGC_5360_MONOMER, bcf_19330, bcf_26660, MetaCyc_GHGC_3866_MONOMER, MetaCyc_GHGC_5332_MONOMER, bcf_14690, bcf_14945, bcf_15615, bcf_21785, MetaCyc_GHGC_2559_MONOMER, MetaCyc_GHGC_2938_MONOMER, MetaCyc_GHGC_2989_MONOMER, MetaCyc_GHGC_4357_MONOMER, bcf_15410, bcf_20400, bcf_09340, bcf_13965, bcf_21385, MetaCyc_GHGC_1868_MONOMER, MetaCyc_GHGC_2793_MONOMER, MetaCyc_GHGC_4277_MONOMER, bcf_20325, bcf_01995, bcf_07570, bcf_24700, bcf_25755, MetaCyc_GHGC_399_MONOMER, MetaCyc_GHGC_1514_MONOMER, MetaCyc_GHGC_2710_MONOMER, MetaCyc_GHGC_4940_MONOMER, MetaCyc_GHGC_5151_MONOMER, bcf_17865, bcf_00010, bcf_00125, bcf_00190, bcf_13165, bcf_17915, bcf_18950, bcf_18960, bcf_21500, bcf_22975, bcf_23060, bcf_00105, bcf_21515, MetaCyc_GHGC_4303_MONOMER, bcf_27645, bcf_22425, MetaCyc_GHGC_5529_MONOMER, bcf_00185, bcf_26750, MetaCyc_GHGC_5350_MONOMER, MetaCyc_GHGC_5351_MONOMER, bcf_07405, bcf_20330, MetaCyc_GHGC_1866_MONOMER, MetaCyc_GHGC_1867_MONOMER, MetaCyc_GHGC_4065_MONOMER, bcf_11220, MetaCyc_GHGC_2244_MONOMER, MetaCyc_GHGC_37_MONOMER, MetaCyc_GHGC_3628_MONOMER, bcf_19290, MetaCyc_GHGC_3858_MONOMER, bcf_12630, bcf_18320, bcf_20515, MetaCyc_GHGC_3860_MONOMER, MetaCyc_GHGC_4498_MONOMER, MetaCyc_GHGC_4499_MONOMER

Subsystem: Pyrimidine metabolism